One subsystem of Path2Models BMID000000141461, a genome-scale metabolic model of Desulfovibrio africanus str. Walvis Bay: 26 reactions and 26 genes.
The model assigns no subsystems; reactions are grouped by the KEGG pathway of their KEGG reaction, so a group may be only a fragment of its pathway. Arrows are two-way because the pipeline did not curate directions.

reaction | equation | compartment | EC | gene rule | PMID
UTP:alpha-D-glucose-1-phosphate uridylyltransferase | H(+) + diphosphate(3-) + UDP-D-glucose(2-) <=> H(+) + UTP (3-) + alpha-D-glucose 1-phosphate(2-) | intracellular | 2.7.7.9 | Desaf_0875 or Desaf_3280 | -
alpha-D-Glucose 1-phosphate 1,6-phosphomutase | alpha-D-glucose 6-phosphate(2-) <=> alpha-D-glucose 1-phosphate(2-) | intracellular | 5.4.2.10, 5.4.2.2, 5.4.2.5, 5.4.2.6, 5.4.2.8 | Desaf_0487 or Desaf_2414 | -
UTP:N-acetyl-alpha-D-glucosamine-1-phosphate uridylyltransferase | H(+) + diphosphate(3-) + UDP-N-acetyl-alpha-D-glucosamine(2-) <=> H(+) + UTP (3-) + N-acetyl-alpha-D-glucosamine 1-phosphate(2-) | intracellular | 2.7.7.23 | Desaf_1586 | -
Acetyl-CoA:D-glucosamine-1-phosphate N-acetyltransferase | H(+) + CoA + N-acetyl-alpha-D-glucosamine 1-phosphate(2-) <=> acetyl-CoA(4-) + alpha-D-glucosamine 1-phosphate(1-) | intracellular | 2.3.1.157 | Desaf_1586 | -
D-Glucosamine 1-phosphate 1,6-phosphomutase | alpha-D-glucosamine 1-phosphate(1-) <=> 2-ammonio-2-deoxy-D-glucopyranose 6-phosphate(1-) | intracellular | 5.4.2.10, 5.4.2.2 | Desaf_3281 | -
L-glutamine:D-fructose-6-phosphate isomerase (deaminating) | L-glutamine zwitterion + beta-D-fructofuranose 6-phosphate(2-) <=> 2-ammonio-2-deoxy-D-glucopyranose 6-phosphate(1-) + L-glutamate | intracellular | 2.6.1.16 | Desaf_1564 or Desaf_3793 | -
D-glucosamine-6-phosphate aminohydrolase (ketol isomerizing) | H2O + 2-ammonio-2-deoxy-D-glucopyranose 6-phosphate(1-) <=> NH4(+) + beta-D-fructofuranose 6-phosphate(2-) | intracellular | 3.5.99.6 | Desaf_3793 or Desaf_1564 | -
alpha-D-Glucose 6-phosphate ketol-isomerase | beta-D-fructofuranose 6-phosphate(2-) <=> alpha-D-glucose 6-phosphate(2-) | intracellular | 5.3.1.9 | Desaf_1120 | -
ATP:alpha-D-glucose 6-phosphotransferase | H(+) + alpha-D-glucose 6-phosphate(2-) + ADP <=> ATP + alpha-D-glucose | intracellular | 2.7.1.1, 2.7.1.2 | Desaf_1509 | -
Polyphosphate:D-glucose 6-phosphotransferase | an oligophosphate + alpha-D-glucose <=> an oligophosphate + alpha-D-glucose 6-phosphate(2-) | intracellular | 2.7.1.63 | Desaf_1509 | -
D-mannose 6-phosphate 1,6-phosphomutase | alpha-D-mannose 1-phosphate(2-) <=> D-mannopyranose 6-phosphate(2-) | intracellular | 5.4.2.8 | Desaf_2414 | -
Protein-N(pai)-phosphohistidine:sugar N(pai)-phosphotransferase | 2 H(+) + D-mannopyranose 6-phosphate(2-) + Protein histidine <=> D-mannopyranose + Protein N(pi)-phospho-L-histidine | intracellular | 2.7.1.69 | Desaf_1599 or Desaf_3163 or Desaf_3165 | -
ATP:D-mannose 6-phosphotransferase | H(+) + D-mannopyranose 6-phosphate(2-) + ADP <=> D-mannopyranose + ATP | intracellular | 2.7.1.1, 2.7.1.7 | Desaf_1599 or Desaf_3163 or Desaf_3165 | -
GDP-L-fucose:NADP+ 4-oxidoreductase (3,5-epimerizing) | H(+) + GDP-4-dehydro-6-deoxy-alpha-D-mannose(2-) + NADPH <=> GDP-beta-L-fucose(2-) + NADP(+) | intracellular | 1.1.1.271 | Desaf_0858 | -
UDP-N-acetylmuramate:NADP+ oxidoreductase | H(+) + UDP-N-acetyl-3-O-(1-carboxylatovinyl)-alpha-D-glucosamine + NADPH <=> NADP(+) + UDP-N-acetyl-alpha-D-muramate | intracellular | 1.1.1.158 | Desaf_3406 | -
UDP-N-acetylmuramate:NADP+ oxidoreductase | H(+) + NADH(2-) + UDP-N-acetyl-3-O-(1-carboxylatovinyl)-alpha-D-glucosamine <=> UDP-N-acetyl-alpha-D-muramate + NAD(+) | intracellular | 1.1.1.158 | Desaf_3406 | -
UDP-glucose:NAD+ 6-oxidoreductase | H2O + UDP-D-glucose(2-) + 2 NAD(+) <=> 3 H(+) + 2 NADH(2-) + UDP-alpha-D-glucuronate(3-) | intracellular | 1.1.1.22 | Desaf_2725 | -
UDP-N-acetyl-D-glucosamine:NAD+ 6-oxidoreductase | H2O + UDP-N-acetyl-alpha-D-glucosamine(2-) + 2 NAD(+) <=> 3 H(+) + 2 NADH(2-) + UDP-N-2-acetamido-2-deoxy-alpha-D-glucuronate | intracellular | 1.1.1.136 | Desaf_1024 | -
UDP-glucuronate 4-epimerase | UDP-alpha-D-galacturonate <=> UDP-alpha-D-glucuronate(3-) | intracellular | 5.1.3.6 | Desaf_2415 | -
GDP-mannose 4,6-hydro-lyase (GDP-4-dehydro-6-deoxy-D-mannose-forming) | H2O + GDP-4-dehydro-6-deoxy-alpha-D-mannose(2-) <=> GDP-alpha-D-mannose | intracellular | 4.2.1.47 | Desaf_0859 | -
UDP-glucose 4-epimerase | UDP-D-glucose(2-) <=> UDP-alpha-D-galactose | intracellular | 5.1.3.2 | Desaf_1350 or Desaf_2305 | -
Phosphoenolpyruvate:UDP-N-acetyl-D-glucosamine 1-carboxyvinyl-transferase | UDP-N-acetyl-alpha-D-glucosamine(2-) + phosphoenolpyruvate <=> UDP-N-acetyl-3-O-(1-carboxylatovinyl)-alpha-D-glucosamine + phosphate | intracellular | 2.5.1.7 | Desaf_0070 | -
phosphoenolpyruvate:N-acetyl-D-mannosamine C-(1-carboxyvinyl)transferase (phosphate-hydrolysing, 2-carboxy-2-oxoethyl-forming) | H2O + N-acetyl-alpha-D-mannosamine + phosphoenolpyruvate <=> N-acetylneuraminate + phosphate | intracellular | 2.5.1.56, 4.1.3.19 | Desaf_0142 | -
CDP-3,6-dideoxy-D-glucose 2-epimerase | CDP-3,6-dideoxy-D-mannose(2-) <=> CDP-3,6-dideoxy-D-glucose(2-) | intracellular | 5.1.3.10 | Desaf_1146 or Desaf_1351 | -
chitobiose N-acetylglucosaminohydrolase | N,N'-diacetylchitobiose + H2O <=> 2 N-acetyl-D-glucosamine | intracellular | 3.2.1.52 | Desaf_0240 | -
phosphoenolpyruvate:N-acetyl-D-mannosamine-6-phosphate C-(1-carboxyvinyl)transferase (phosphate-hydrolysing, 2-carboxy-2-oxoethyl-forming) | N-acetyl-D-mannosamine-6-phosphate + H2O + phosphoenolpyruvate <=> N-acetylneuraminate-9-phosphate + phosphate | intracellular | 2.5.1.56, 2.5.1.57 | Desaf_0142 | -

Subsystem: Amino sugar and nucleotide sugar metabolism